mbry_add_from_modelseed_4.xml_model (xinlia/BuildGEM): Ubiquinone and other terpenoid-quinone biosynthesis
Organism: Methylocystis bryophila
8 reactions.
The model file names no subsystems; reactions are grouped by the subsystem or pathway that their identifiers have in BiGG, VMH, KEGG or MetaCyc, so a group may be only a fragment of its pathway.

1. NADH:phylloquinone oxidoreductase, EC 1.6.5.2
   Vitamin K1 + AH2 -> A + Phytonadiol  (cytosol)

2. L-Tyrosine:2-oxoglutarate aminotransferase, EC 2.6.1.5, 2.6.1.1, 2.6.1.57, 2.6.1.9
   2-Oxoglutarate + L-Tyrosine <-> L-Glutamate + p-hydroxyphenylpyruvate  (cytosol)

3. 4-Hydroxyphenylpyruvate:oxygen oxidoreductase (hydroxylating,decarboxylating), EC 1.13.11.27
   O2 + p-hydroxyphenylpyruvate -> Homogentisate + CO2  (cytosol)

4. S-adenosyl-L-methionine:3-polyprenylcatechol 1-O-methyltransferase, EC 2.1.1.-, 2.1.1.222
   S-Adenosyl-L-methionine + 3-Polyprenylcatechol -> S-Adenosyl-homocysteine + 2-Polyprenyl-6-methoxyphenol + H+  (cytosol)

5. S-adenosyl-L-methionine:2-methoxy-6-all-trans-polyprenyl-1,4-benzoquinol 5-C-methyltransferase, EC 2.1.1.201
   2-Methoxy-6-all-trans-polyprenyl-1,4-benzoquinol + S-Adenosyl-L-methionine -> 6-Methoxy-3-methyl-2-all-trans-polyprenyl-1,4-benzoquinol + S-Adenosyl-homocysteine + H+  (cytosol)

6. NADH:menaquinone oxidoreductase, EC 1.6.5.2
   mql7 + NADH + H+ -> NAD + Menaquinol  (cytosol)

7. Polyisopentenylpyrolinate:4-hydroxybenzoate nonaprenyltransferase, EC 2.5.1.39, 2.5.1.-
   4-Hydroxybenzoate + Polyprenyl diphosphate -> 4-Hydroxy-3-polyprenylbenzoate + PPi + H+  (cytosol)

8. S-adenosyl-L-methione:demethylmenaquinol methyltransferase, EC 2.1.1.163
   Demethylmenaquinol + S-Adenosyl-L-methionine -> Menaquinol + S-Adenosyl-homocysteine + H+  (cytosol)